Inorganic Ion Transport and Metabolism in an organism or community that the file does not name
Subsystem of SRR9274678.asm1 (Gibbons-Lab/2021_microbiome_course_data), a genome-scale metabolic model of an organism or community that the file does not name. It holds 45 reactions and 36 genes.
The model file names no subsystems; reactions are grouped by the subsystem or pathway that their identifiers have in BiGG, VMH, KEGG or MetaCyc, so a group may be only a fragment of its pathway.

reaction | equation | compartment | EC | gene rule | PMID
Calcium / sodium antiporter (1:1) | Calcium [cytosol] + Sodium [periplasm] <=> Calcium [periplasm] + Sodium [cytosol] | several | - | - | -
Copper (Cu+2) ABC transporter (periplasm) | ATP [cytosol] + Copper [cytosol] + H2O [cytosol] => ADP [cytosol] + Copper [periplasm] + H+ [cytosol] + Phosphate [cytosol] | several | 3.6.3.4 | k141_76_15 or k141_9_4 | -
Iron (II) transport via ABC system (periplasm) | ATP [cytosol] + Fe2+ [periplasm] + H2O [cytosol] => ADP [cytosol] + Fe2+ [cytosol] + H+ [cytosol] + Phosphate [cytosol] | several | - | k141_13_30 or k141_37_117 | -
Iron (II) transport in via proton symport (periplasm) | Fe2+ [periplasm] + H+ [periplasm] => Fe2+ [cytosol] + H+ [cytosol] | several | - | k141_67_56 | -
Iron transport from ferric-dicitrate via ABC system (periplasm) | ATP [cytosol] + Fe(III)dicitrate [periplasm] + H2O [cytosol] => ADP [cytosol] + 2 Citrate [cytosol] + Iron (Fe3+) [cytosol] + H+ [cytosol] + Phosphate [cytosol] | several | - | k141_25_16 or k141_63_126 | -
Iron (III) transport via ABC system (periplasm to cytoplasm) | ATP [cytosol] + Iron (Fe3+) [periplasm] + H2O [cytosol] => ADP [cytosol] + Iron (Fe3+) [cytosol] + H+ [cytosol] + Phosphate [cytosol] | several | 3.6.3.30 | k141_14_63 | -
Fe-enterobactin transport via ABC system (periplasm) | ATP [cytosol] + Fe-enterobactin [periplasm] + H2O [cytosol] => ADP [cytosol] + Fe-enterobactin [cytosol] + H+ [cytosol] + Phosphate [cytosol] | several | 3.6.3.34 | - | -
Fe-enterobactin reduction (Fe(III)-unloading) | FADH2 + 2 Fe-enterobactin => 2 Enterochelin + FAD + 2 Fe2+ + 2 H+ | cytosol | - | - | -
Enterochelin transport (secretion periplasm) | Enterochelin [periplasm] + H+ [periplasm] => Enterochelin [extracellular space] + H+ [cytosol] | several | - | - | -
Hydrogen sulfide oxidation | Hydrogen sulfide + 2 O2 => 2 H+ + Sulfate | cytosol | - | none (spontaneous) | -
Mercury (Hg+2) ABC transporter (periplasm) | ATP [cytosol] + H2O [cytosol] + Mercury charged 2 [cytosol] => ADP [cytosol] + H+ [cytosol] + Mercury charged 2 [periplasm] + Phosphate [cytosol] | several | - | k141_76_15 | -
Potassium transport in via proton symport (periplasm) | H+ [periplasm] + Potassium [periplasm] => H+ [cytosol] + Potassium [cytosol] | several | - | k141_55_2 | -
Magnesium (Mg+2) ABC transporter (ubtake, periplasm) | ATP [cytosol] + H2O [cytosol] + Magnesium [periplasm] => ADP [cytosol] + H+ [cytosol] + Magnesium [cytosol] + Phosphate [cytosol] | several | 3.6.3.2 | k141_53_20 or k141_72_47 | -
Sodium proton antiporter (H:NA is 2) (periplasm) | 2 H+ [periplasm] + Sodium [cytosol] => 2 H+ [cytosol] + Sodium [periplasm] | several | - | k141_37_134 | -
Ammonia reversible transport (periplasm) | Ammonium [periplasm] <=> Ammonium [cytosol] | several | - | k141_48_11 (can also be spontaneous) | -
O2 transport via diffusion (periplasm) | O2 [periplasm] <=> O2 [cytosol] | several | - | none (spontaneous) | -
Phosphate reversible transport via symport (periplasm) | H+ [periplasm] + Phosphate [periplasm] => H+ [cytosol] + Phosphate [cytosol] | several | - | k141_37_92 | -
Phosphate transport via ABC system (uptake, periplasm) | ATP [cytosol] + H2O [cytosol] + Phosphate [periplasm] => ADP [cytosol] + H+ [cytosol] + 2 Phosphate [cytosol] | several | 3.6.3.27 | (k141_71_25 and k141_71_27) or (k141_71_25 and k141_71_26 and k141_71_27) or (k141_71_24 and k141_71_25 and k141_71_26 and k141_71_27) | -
Salmochelin S4 Fe III transport via ABC system periplasm | ATP [cytosol] + H2O [cytosol] + Salmochelin-S4-Fe-III [periplasm] => ADP [cytosol] + H+ [cytosol] + Phosphate [cytosol] + Salmochelin-S4-Fe-III [cytosol] | several | - | - | -
Salmochelin S4 Fe III reduction Fe III unloading | FADH2 + 2 Salmochelin-S4-Fe-III => FAD + 2 Fe2+ + 4 H+ + 2 Salmochelin-S4 | cytosol | - | - | -
Salmochelin S4 transport secretion periplasm | H+ [periplasm] + Salmochelin-S4 [periplasm] => H+ [cytosol] + Salmochelin-S4 [extracellular space] | several | - | - | -
Selenite transport via diffusion, cytosol | Selenite [extracellular space] <=> Selenite [cytosol] | several | - | - | -
Selenatenate transport via ABC system (periplasm) | ATP [cytosol] + H2O [cytosol] + Selenate [periplasm] => ADP [cytosol] + H+ [cytosol] + Phosphate [cytosol] + Selenate [cytosol] | several | - | k141_13_30 or k141_67_175 or k141_77_37 or (k141_33_20 and k141_77_37) | -
SELt | Selenate [extracellular space] <=> Selenate [cytosol] | several | - | - | -
Selenate transport via proton symport (periplasm) | 2 H+ [periplasm] + Selenate [periplasm] => 2 H+ [cytosol] + Selenate [cytosol] | several | - | k141_67_175 | -
Selenite ABC transporter (periplasm) | ATP [cytosol] + H2O [cytosol] + Selenite [periplasm] => ADP [cytosol] + H+ [cytosol] + Phosphate [cytosol] + Selenite [cytosol] | several | - | k141_67_175 | -
Selenite transport via proton symport (periplasm) | H+ [periplasm] + Selenite [periplasm] => H+ [cytosol] + Selenite [cytosol] | several | - | k141_67_175 | -
Sulfate transport via ABC system (periplasm) | ATP [cytosol] + H2O [cytosol] + Sulfate [periplasm] => ADP [cytosol] + H+ [cytosol] + Phosphate [cytosol] + Sulfate [cytosol] | several | 3.6.3.25 | k141_34_42 or k141_48_22 or k141_67_175 or (k141_33_20 and k141_77_37) | -
Thiosulfate transport via ABC system (periplasm) | ATP [cytosol] + H2O [cytosol] + Thiosulfate [periplasm] => ADP [cytosol] + H+ [cytosol] + Phosphate [cytosol] + Thiosulfate [cytosol] | several | 3.6.3.25 | k141_67_175 or (k141_33_20 and k141_77_37) | -
Cadmium (Cd+2) ABC transporter (periplasm) | ATP [cytosol] + Cadmium [cytosol] + H2O [cytosol] => ADP [cytosol] + Cadmium [periplasm] + H+ [cytosol] + Phosphate [cytosol] | several | 3.6.3.3, 3.6.3.46 | k141_76_15 or k141_9_4 | -
Cadmium (+2) transport in via permease (no H+) | Cadmium [periplasm] => Cadmium [cytosol] | several | - | - | -
Cadmium (Cd+2) transport out via proton antiport (periplasm) | Cadmium [cytosol] + H+ [periplasm] => Cadmium [periplasm] + H+ [cytosol] | several | - | k141_33_43 | -
Chloride transport out via proton antiport (2:1) (periplasm) | 2 Chloride [cytosol] + H+ [periplasm] => 2 Chloride [periplasm] + H+ [cytosol] | several | - | k141_37_139 or k141_76_9 | -
Chloride ion transport in via diffusion (periplasm) | Chloride [periplasm] => Chloride [cytosol] | several | - | k141_76_9 | -
Cobalt (Co+2) ABC transporter (periplasm) | ATP [cytosol] + Co2+ [cytosol] + H2O [cytosol] => ADP [cytosol] + Co2+ [periplasm] + H+ [cytosol] + Phosphate [cytosol] | several | - | k141_76_15 or (k141_24_43 and k141_67_9) | -
Cobalt II transport via ABC system periplasm I | ATP [cytosol] + Co2+ [periplasm] + H2O [cytosol] => ADP [cytosol] + Co2+ [cytosol] + H+ [cytosol] + Phosphate [cytosol] | several | - | k141_14_31 or k141_24_43 or (k141_24_43 and k141_67_9) | -
Cobalt (Co+2) transport out via proton antiport (periplasm) | Co2+ [cytosol] + H+ [periplasm] => Co2+ [periplasm] + H+ [cytosol] | several | - | k141_33_43 | -
Manganese (Mn+2) transport out via proton antiport (periplasm) | H+ [periplasm] + Manganese [cytosol] => H+ [cytosol] + Manganese [periplasm] | several | - | k141_33_43 | -
Manganese Mn2 transport via ABC system periplasm | ATP [cytosol] + H2O [cytosol] + Manganese [periplasm] => ADP [cytosol] + H+ [cytosol] + Manganese [cytosol] + Phosphate [cytosol] | several | 3.6.3.35 | k141_13_30 or k141_14_63 or (k141_13_29 and k141_13_30) | -
Nickle (Ni+2) ABC transporter (periplasm) | ATP [cytosol] + H2O [cytosol] + Nickel [cytosol] => ADP [cytosol] + H+ [cytosol] + Nickel [periplasm] + Phosphate [cytosol] | several | 3.6.3.24 | k141_67_151 or k141_76_15 | -
Nickel transport via ABC system (uptake, periplasm) | ATP [cytosol] + H2O [cytosol] + Nickel [periplasm] => ADP [cytosol] + H+ [cytosol] + Nickel [cytosol] + Phosphate [cytosol] | several | 3.6.3.24 | k141_24_43 or k141_72_47 or k141_72_56 or (k141_24_43 and k141_67_9) or (k141_72_54 and k141_72_55) or (k141_37_72 and k141_67_149 and k141_72_54) or (k141_37_72 and k141_72_54 and k141_72_55) or (k141_67_151 and k141_72_54 and k141_72_55) | -
Nickle (Ni+2) transport out via proton antiport (periplasm) | H+ [periplasm] + Nickel [cytosol] => H+ [cytosol] + Nickel [periplasm] | several | - | k141_33_43 | -
Zinc (Zn+2) ABC transporter, efflux (periplasm) | ATP [cytosol] + H2O [cytosol] + Zinc [cytosol] => ADP [cytosol] + H+ [cytosol] + Phosphate [cytosol] + Zinc [periplasm] | several | 3.6.3.5 | k141_76_15 or k141_9_4 | -
Zinc (Zn+2) transport via ABC system (periplasm) | ATP [cytosol] + H2O [cytosol] + Zinc [periplasm] => ADP [cytosol] + H+ [cytosol] + Phosphate [cytosol] + Zinc [cytosol] | several | 3.6.3.5 | k141_13_30 or k141_25_16 or k141_63_126 or k141_67_9 or (k141_13_29 and k141_13_30) | -
Zinc (Zn+2) transport out via proton antiport (periplasm) | H+ [periplasm] + Zinc [cytosol] => H+ [cytosol] + Zinc [periplasm] | several | - | k141_33_43 | -

Genes: k141_76_15, k141_9_4, k141_33_43, k141_37_139, k141_76_9, k141_24_43, k141_67_9, k141_14_31, k141_13_30, k141_37_117, k141_67_56, k141_25_16, k141_63_126, k141_14_63, k141_55_2, k141_53_20, k141_72_47, k141_13_29, k141_37_134, k141_48_11, k141_67_151, k141_72_56, k141_72_54, k141_72_55, k141_37_72, k141_67_149, k141_37_92, k141_71_25, k141_71_27, k141_71_26, k141_71_24, k141_67_175, k141_77_37, k141_33_20, k141_34_42, k141_48_22